One subsystem of AGORA2 Escherichia coli DEC9D, a genome-scale metabolic model of Escherichia coli DEC9D, version 2.01: 205 reactions and 74 genes (part 2 of 2).

reaction | equation | compartment | EC | gene rule | PMID
isotetradecanoyl-glycerol-3-phosphate O-acyltransferase | Glycerol 3-phosphate + H+ + fa1coa,Iso-C14:0 CoA Isotetradecanoyl-CoA → 1-isotetradecanoyl-sn-glycerol 3-phosphate (12-methyl-tridecanoyl, iso-C14) + CoA | cytosol | 2.3.1.15 | WP_001272796.1 or (BD26_RS18850 and BD26_RS07840) | -
isotetradecanoyl-1-acylglycerol-3-phosphate O-acyltransferase | 1-isotetradecanoyl-sn-glycerol 3-phosphate (12-methyl-tridecanoyl, iso-C14) + fa1coa,Iso-C14:0 CoA Isotetradecanoyl-CoA → CoA + H+ + 1,2-diisotetradecanoyl-sn-glycerol 3-phosphate (12-methyl-tridecanoyl, iso-C14) | cytosol | 2.3.1.51 | WP_000965712.1 or BD26_RS08020 | -
isotetradecanoyl-phosphatidate cytidylyltransferase | CTP + H+ + 1,2-diisotetradecanoyl-sn-glycerol 3-phosphate (12-methyl-tridecanoyl, iso-C14) → CDP-1,2-diisotetradecanoylglycerol (12-methyl-tridecanoyl, iso-C14) + Diphosphate | cytosol | 2.7.7.41 | BD26_RS23575 or WP_000922446.1 or BD26_RS17295 | -
isotetradecanoyl-CDPdiacylglycerolsn-glycerol-3-phosphate 3-phosphatidyltransferase | CDP-1,2-diisotetradecanoylglycerol (12-methyl-tridecanoyl, iso-C14) + Glycerol 3-phosphate → CMP + H+ + Phosphatidylglycerophosphate (12-methyltridecanoyl, iso-C14) | cytosol | 2.7.8.5 | BD26_RS17300 or WP_001160187.1 or BD26_RS14565 | -
isotetradecanoyl-Phosphatidylglycerophosphate phosphohydrolase | H2O + Phosphatidylglycerophosphate (12-methyltridecanoyl, iso-C14) → Phosphatidylglycerol (12-methyltridecanoyl, iso-C14) + phosphate | cytosol | 3.1.3.27 | (WP_000154044.1 or BD26_RS22260) or (WP_001256538.1 or BD26_RS17785) | -
isotetradecanoyl-CDPdiacylglycerol-serine O-phosphatidyltransferase | CDP-1,2-diisotetradecanoylglycerol (12-methyl-tridecanoyl, iso-C14) + L-serine → CMP + H+ + Phosphatidylserine (12-methyl-tridecanoyl, iso-C14) | cytosol | 2.7.8.8 | BD26_RS10535 | -
isotetradecanoyl-phosphatidylserine decarboxylase | H+ + Phosphatidylserine (12-methyl-tridecanoyl, iso-C14) → CO2 + Phosphatidylethanolamine (12-methyl-tridecanoyl, iso-C14) | cytosol | 4.1.1.65 | BD26_RS01485 | -
isopentadecanoyl-glycerol-3-phosphate O-acyltransferase | Glycerol 3-phosphate + H+ + fa3coa,Iso-C15:0 CoA Isopentadecanoyl-CoA → 1-isopentadecanoyl-sn-glycerol 3-phosphate (13-methyl-tetradecanoyl, iso-C15) + CoA | cytosol | 2.3.1.15 | WP_001272796.1 or (BD26_RS07840 and BD26_RS18850) | -
isopentadecanoyl-1-acylglycerol-3-phosphate O-acyltransferase | 1-isopentadecanoyl-sn-glycerol 3-phosphate (13-methyl-tetradecanoyl, iso-C15) + fa3coa,Iso-C15:0 CoA Isopentadecanoyl-CoA → CoA + H+ + 1,2-diisopentadecanoyl-sn-glycerol 3-phosphate (13-methyl-tetradecanoyl, iso-C15) | cytosol | 2.3.1.51 | BD26_RS08020 or WP_000965712.1 | -
isopentadecanoyl-phosphatidate cytidylyltransferase | CTP + H+ + 1,2-diisopentadecanoyl-sn-glycerol 3-phosphate (13-methyl-tetradecanoyl, iso-C15) → CDP-1,2-diisopentadecanoylglycerol (13-methyl-tetradecanoyl, iso-C15) + Diphosphate | cytosol | 2.7.7.41 | WP_000922446.1 or BD26_RS23575 or BD26_RS17295 | -
isopentadecanoyl-CDPdiacylglycerolsn-glycerol-3-phosphate 3-phosphatidyltransferase | CDP-1,2-diisopentadecanoylglycerol (13-methyl-tetradecanoyl, iso-C15) + Glycerol 3-phosphate → CMP + H+ + Phosphatidylglycerophosphate (13-methyltetradecanoyl, iso-C15) | cytosol | 2.7.8.5 | BD26_RS17300 or WP_001160187.1 or BD26_RS14565 | -
isopentadecanoyl-Phosphatidylglycerophosphate phosphohydrolase | H2O + Phosphatidylglycerophosphate (13-methyltetradecanoyl, iso-C15) → Phosphatidylglycerol (13-methyltetradecanoyl, iso-C15) + phosphate | cytosol | 3.1.3.27 | (BD26_RS22260 or WP_000154044.1) or (BD26_RS17785 or WP_001256538.1) | -
isopentadecanoyl-CDPdiacylglycerol-serine O-phosphatidyltransferase | CDP-1,2-diisopentadecanoylglycerol (13-methyl-tetradecanoyl, iso-C15) + L-serine → CMP + H+ + Phosphatidylserine (13-methyl-tetradecanoyl, iso-C15) | cytosol | 2.7.8.8 | BD26_RS10535 | -
isopentadecanoyl-phosphatidylserine decarboxylase | H+ + Phosphatidylserine (13-methyl-tetradecanoyl, iso-C15) → CO2 + Phosphatidylethanolamine (13-methyl-tetradecanoyl, iso-C15) | cytosol | 4.1.1.65 | BD26_RS01485 | -
isohexadecanoyl-glycerol-3-phosphate O-acyltransferase | Glycerol 3-phosphate + H+ + fa6coa,Iso-C16:0 CoA Isohexadecanoyl-CoA → 1-isohexadecanoyl-sn-glycerol 3-phosphate (14-methyl-pentadecanoyl, iso-C16) + CoA | cytosol | 2.3.1.15 | WP_001272796.1 or (BD26_RS07840 and BD26_RS18850) | -
isohexadecanoyl-1-acylglycerol-3-phosphate O-acyltransferase | 1-isohexadecanoyl-sn-glycerol 3-phosphate (14-methyl-pentadecanoyl, iso-C16) + fa6coa,Iso-C16:0 CoA Isohexadecanoyl-CoA → CoA + H+ + 1,2-diisohexadecanoyl-sn-glycerol 3-phosphate (14-methyl-pentadecanoyl, iso-C16) | cytosol | 2.3.1.51 | WP_000965712.1 or BD26_RS08020 | -
isohexadecanoyl-phosphatidate cytidylyltransferase | CTP + H+ + 1,2-diisohexadecanoyl-sn-glycerol 3-phosphate (14-methyl-pentadecanoyl, iso-C16) → CDP-1,2-diisohexadecanoylglycerol (14-methyl-pentadecanoyl, iso-C16) + Diphosphate | cytosol | 2.7.7.41 | BD26_RS17295 or BD26_RS23575 or WP_000922446.1 | -
isohexadecanoyl-CDPdiacylglycerolsn-glycerol-3-phosphate 3-phosphatidyltransferase | CDP-1,2-diisohexadecanoylglycerol (14-methyl-pentadecanoyl, iso-C16) + Glycerol 3-phosphate → CMP + H+ + Phosphatidylglycerophosphate (14-methylpentadecanoyl, iso-C16) | cytosol | 2.7.8.5 | BD26_RS17300 or BD26_RS14565 or WP_001160187.1 | -
isohexadecanoyl-Phosphatidylglycerophosphate phosphohydrolase | H2O + Phosphatidylglycerophosphate (14-methylpentadecanoyl, iso-C16) → Phosphatidylglycerol (14-methylpentadecanoyl, iso-C16) + phosphate | cytosol | 3.1.3.27 | (WP_000154044.1 or BD26_RS22260) or (BD26_RS17785 or WP_001256538.1) | -
isohexadecanoyl-CDPdiacylglycerol-serine O-phosphatidyltransferase | CDP-1,2-diisohexadecanoylglycerol (14-methyl-pentadecanoyl, iso-C16) + L-serine → CMP + H+ + Phosphatidylserine (14-methyl-pentadecanoyl, iso-C16) | cytosol | 2.7.8.8 | BD26_RS10535 | -
isohexadecanoyl-phosphatidylserine decarboxylase | H+ + Phosphatidylserine (14-methyl-pentadecanoyl, iso-C16) → CO2 + Phosphatidylethanolamine (14-methyl-pentadecanoyl, iso-C16) | cytosol | 4.1.1.65 | BD26_RS01485 | -
isoheptadecanoyl-glycerol-3-phosphate O-acyltransferase | Glycerol 3-phosphate + fa11coa, Iso-C17:0 CoA Isoheptadecanoyl-CoA → 1-isoheptadecanoyl-sn-glycerol 3-phosphate (15-methyl-hexadecanoyl, iso-C17) + CoA | cytosol | 2.3.1.15 | WP_001272796.1 or (BD26_RS07840 and BD26_RS18850) | -
isoheptadecanoyl-1-acylglycerol-3-phosphate O-acyltransferase | 1-isoheptadecanoyl-sn-glycerol 3-phosphate (15-methyl-hexadecanoyl, iso-C17) + fa11coa, Iso-C17:0 CoA Isoheptadecanoyl-CoA → CoA + 1,2-diisoheptadecanoyl-sn-glycerol 3-phosphate (15-methyl-hexadecanoyl, iso-C17) | cytosol | 2.3.1.51 | BD26_RS08020 or WP_000965712.1 | -
isoheptadecanoyl-phosphatidate cytidylyltransferase | CTP + H+ + 1,2-diisoheptadecanoyl-sn-glycerol 3-phosphate (15-methyl-hexadecanoyl, iso-C17) → CDP-1,2-diisoheptadecanoylglycerol (15-methyl-hexadecanoyl, iso-C17) + Diphosphate | cytosol | 2.7.7.41 | BD26_RS17295 or WP_000922446.1 or BD26_RS23575 | -
isoheptadecanoyl-CDPdiacylglycerolsn-glycerol-3-phosphate 3-phosphatidyltransferase | CDP-1,2-diisoheptadecanoylglycerol (15-methyl-hexadecanoyl, iso-C17) + Glycerol 3-phosphate → CMP + H+ + Phosphatidylglycerophosphate (15-methyl-hexadecanoyl, iso-C17) | cytosol | 2.7.8.5 | BD26_RS14565 or WP_001160187.1 or BD26_RS17300 | -
isoheptadecanoyl-Phosphatidylglycerophosphate phosphohydrolase | H2O + Phosphatidylglycerophosphate (15-methyl-hexadecanoyl, iso-C17) → Phosphatidylglycerol (15-methyl-hexadecanoyl, iso-C17) + phosphate | cytosol | 3.1.3.27 | (BD26_RS22260 or WP_000154044.1) or (WP_001256538.1 or BD26_RS17785) | -
isoheptadecanoyl-CDPdiacylglycerol-serine O-phosphatidyltransferase | CDP-1,2-diisoheptadecanoylglycerol (15-methyl-hexadecanoyl, iso-C17) + L-serine → CMP + H+ + Phosphatidylserine (15-methyl-hexadecanoyl, iso-C17) | cytosol | 2.7.8.8 | BD26_RS10535 | -
isoheptadecanoyl-phosphatidylserine decarboxylase | H+ + Phosphatidylserine (15-methyl-hexadecanoyl, iso-C17) → CO2 + Phosphatidylethanolamine (15-methyl-hexadecanoyl, iso-C17) | cytosol | 4.1.1.65 | BD26_RS01485 | -
glycerol-3-phosphate cytidylyltransferase | CTP + Glycerol 3-phosphate + H+ → CDPglycerol + Diphosphate | cytosol | 2.7.7.39 | WP_000859525.1 or BD26_RS23095 | -
Glycerol-3-Phosphate Dehydrogenase (NAD) | Glycerol 3-phosphate + NAD+ ⇌ Dihydroxyacetone phosphate + H+ + NADH | cytosol | 1.1.1.94 | BD26_RS04985 or BD26_RS04985 | -
Alkaline Phosphatase | Dihydroxyacetone phosphate + H2O → glycerone + phosphate | cytosol | 3.1.3.1 | (WP_001342331.1 or WP_001180891.1 or BD26_RS22420) or WP_000985541.1 | -
Acyl-CoA:glycerone-phosphate O-acyltransferase | Acyl coenzyme A + Dihydroxyacetone phosphate ⇌ 1-acylglycerone 3-phosphate(2-) + CoA + H+ | cytosol | - | BD26_RS02735 or WP_001122789.1 | -
glycerol-3-phosphate dehydrogenase (NADP) | Glycerol 3-phosphate + NADP+ → Dihydroxyacetone phosphate + H+ + NADPH | cytosol | 1.1.1.94 | BD26_RS04985 or BD26_RS04985 | -
glycerol-3-phosphate dehydrogenase (ubiquinone-8) | Glycerol 3-phosphate + Ubiquinone-8 → Dihydroxyacetone phosphate + Ubiquinol-8 | cytosol | 1.1.99.5 | WP_000448139.1 | -
glycerol-3-phosphate dehydrogenase (menaquinone-8) | Glycerol 3-phosphate + Menaquinone 8 → Dihydroxyacetone phosphate + Menaquinol 8 | cytosol | 1.1.99.5 | BD26_RS05980 or ((WP_000857257.1 or BD26_RS12680) and (BD26_RS12675 or WP_001209922.1)) | -
glycerol-3-phosphate dehydrogenase (demethylmenaquinone-8) | 2-Demethylmenaquinone 8 + Glycerol 3-phosphate → 2-Demethylmenaquinol 8 + Dihydroxyacetone phosphate | cytosol | 1.1.99.5 | BD26_RS05980 or ((WP_000857257.1 or BD26_RS12680) and (BD26_RS12675 or WP_001209922.1)) | -
glycerol 3 phosphate dehydrogenase FAD irreversible | FAD + Glycerol 3-phosphate → Dihydroxyacetone phosphate + FADH2 | cytosol | - | (WP_001209922.1 or BD26_RS12675) or BD26_RS05980 or (BD26_RS12680 or WP_000857257.1) or WP_000448139.1 | -
Glycerol:NADP+ Oxidoreductase | Glycerol + NADP+ ⇌ D-Glyceraldehyde + H+ + NADPH | cytosol | 1.1.1.72 | WP_001058807.1 | -
Phosphatidylserine syntase (n-C14:0) | CDP-1,2-ditetradecanoylglycerol + L-serine → CMP + H+ + phosphatidylserine (ditetradecanoyl, n-C14:0) | cytosol | 2.7.8.8 | BD26_RS10535 | -
Phosphatidylserine decarboxylase (n-C14:0) | H+ + phosphatidylserine (ditetradecanoyl, n-C14:0) → CO2 + phosphatidylethanolamine (ditetradecanoyl, n-C14:0) | cytosol | 4.1.1.65 | BD26_RS01485 | -
N-Acyl-L-amino-acid amidohydrolase | N-Acyl-L-amino acid + H2O ⇌ R total + H+ + L-2-Amino acid | cytosol | - | WP_001277801.1 | -
6-carboxyhexanoate-CoA ligase | ATP + CoA + Pimelate → AMP + Pimeloyl-CoA + Diphosphate | cytosol | 6.2.1.14 | - | -
diacylglycerol kinase (n-C12:0) | 1,2-Diacyl-sn-glycerol (didodecanoyl, n-C12:0) + ATP → ADP + H+ + 1,2-didodecanoyl-sn-glycerol 3-phosphate | cytosol | 2.7.1.107 | BD26_RS02535 or WP_000002907.1 | -
diacylglycerol kinase (n-C14:0) | 1,2-Diacyl-sn-glycerol (ditetradecanoyl, n-C14:0) + ATP → ADP + H+ + 1,2-ditetradecanoyl-sn-glycerol 3-phosphate | cytosol | 2.7.1.107 | WP_000002907.1 or BD26_RS02535 | -
diacylglycerol kinase (n-C14:1) | 1,2-Diacyl-sn-glycerol (ditetradec-7-enoyl, n-C14:1) + ATP → ADP + H+ + 1,2-ditetradec-7-enoyl-sn-glycerol 3-phosphate | cytosol | 2.7.1.107 | WP_000002907.1 or BD26_RS02535 | -
diacylglycerol kinase (n-C16:0) | 1,2-Diacyl-sn-glycerol (dihexadecanoyl, n-C16:0) + ATP → ADP + H+ + 1,2-dihexadecanoyl-sn-glycerol 3-phosphate | cytosol | 2.7.1.107 | BD26_RS02535 or WP_000002907.1 | -
diacylglycerol kinase (n-C16:1) | 1,2-Diacyl-sn-glycerol (dihexadec-9-enoyl, n-C16:1) + ATP → ADP + H+ + 1,2-dihexadec-9-enoyl-sn-glycerol 3-phosphate | cytosol | 2.7.1.107 | WP_000002907.1 or BD26_RS02535 | -
diacylglycerol kinase (n-C18:0) | 1,2-Diacyl-sn-glycerol (dioctadecanoyl, n-C18:0) + ATP → ADP + H+ + 1,2-dioctadecanoyl-sn-glycerol 3-phosphate | cytosol | 2.7.1.107 | WP_000002907.1 or BD26_RS02535 | -
diacylglycerol kinase (n-C18:1) | 1,2-Diacyl-sn-glycerol (dioctadec-11-enoyl, n-C18:1) + ATP → ADP + H+ + 1,2-dioctadec-11-enoyl-sn-glycerol 3-phosphate | cytosol | 2.7.1.107 | BD26_RS02535 or WP_000002907.1 | -
Ethanolamine-Phosphate Cytidylyltransferase | (2-Aminoethyl)phosphonate + CTP + H+ → CMP-2-aminoethylphosphonate + Diphosphate | cytosol | 2.7.7.14 | BD26_RS21125 | -
Glycerophosphodiester Phosphodiesterase (Glycerophosphocholine) | sn-Glycero-3-phosphocholine + H2O → Choline + Glycerol 3-phosphate + H+ | cytosol | 3.1.4.2, 3.1.4.46 | (BD26_RS05870 or WP_000779084.1 or WP_000073591.1) or BD26_RS12690 | -
Choline dehydrogenase (NADP) | Choline + NADP+ ⇌ betaine aldehyde + H+ + NADPH | cytosol | - | BD26_RS16980 or WP_000737337.1 or BD26_RS00975 or WP_001345756.1 or BD26_RS05095 or WP_001345322.1 or BD26_RS18130 | -
Phosphatidylcholine:Sterol O-Acyltransferase | cholesterol + Phosphatidylcholine → lysophosphatidylcholine + cholesterol ester | cytosol | 2.3.1.43 | WP_000524974.1 or BD26_RS20345 or WP_000118840.1 | -
Lysolecithin 2,3-acylmutase | 2-Acyl-Sn-Glycero-3-Phosphocholine ⇌ lysophosphatidylcholine | cytosol | - | BD26_RS07105 or WP_000071134.1 | -
anteisoheptadecanoyl-Diacylglycerol kinase | 1,2-Dianteisoheptadecanoyl-sn-glycerol + ATP → ADP + H+ + 1,2-dianteisoheptadecanoyl-sn-glycerol 3-phosphate (14-methyl-hexadecanoyl, anteiso-C17) | cytosol | 2.7.1.107 | WP_000002907.1 or BD26_RS02535 | -
anteisopentadecanoyl-Diacylglycerol kinase | 1,2-Dianteisopentadecanoyl-sn-glycerol + ATP → ADP + H+ + 1,2-dianteisopentadecanoyl-sn-glycerol 3-phosphate (12-methyl-tetradecanoyl, anteiso-C15) | cytosol | 2.7.1.107 | WP_000002907.1 or BD26_RS02535 | -
isoheptadecanoyl-Diacylglycerol kinase | 1,2-Diisoheptadecanoyl-sn-glycerol + ATP → ADP + H+ + 1,2-diisoheptadecanoyl-sn-glycerol 3-phosphate (15-methyl-hexadecanoyl, iso-C17) | cytosol | 2.7.1.107 | WP_000002907.1 or BD26_RS02535 | -
isohexadecanoyl-Diacylglycerol kinase | 1,2-Diisohexadecanoyl-sn-glycerol + ATP → ADP + H+ + 1,2-diisohexadecanoyl-sn-glycerol 3-phosphate (14-methyl-pentadecanoyl, iso-C16) | cytosol | 2.7.1.107 | WP_000002907.1 or BD26_RS02535 | -
isopentadecanoyl-Diacylglycerol kinase | 1,2-Diisopentadecanoyl-sn-glycerol + ATP → ADP + H+ + 1,2-diisopentadecanoyl-sn-glycerol 3-phosphate (13-methyl-tetradecanoyl, iso-C15) | cytosol | 2.7.1.107 | WP_000002907.1 or BD26_RS02535 | -
isotetradecanoyl-Diacylglycerol kinase | 1,2-Diisotetradecanoyl-sn-glycerol + ATP → ADP + H+ + 1,2-diisotetradecanoyl-sn-glycerol 3-phosphate (12-methyl-tridecanoyl, iso-C14) | cytosol | 2.7.1.107 | WP_000002907.1 or BD26_RS02535 | -
Lysophospholipase L1 (2-acylglycerophosphoethanolamine, n-C12:0) | 1-Acyl-sn-glycero-3-phosphoethanolamine (n-C12:0) + H2O → laurate + sn-Glycero-3-phosphoethanolamine + H+ | cytosol | 3.1.1.5 | WP_000487654.1 or BD26_RS03895 | -
Glycerophosphodiester phosphodiesterase (Glycerophosphoethanolamine) | sn-Glycero-3-phosphoethanolamine + H2O → Ethanolamine + Glycerol 3-phosphate + H+ | cytosol | 3.1.4.46 | (WP_000779084.1 or BD26_RS05870 or WP_000073591.1) or BD26_RS12690 | -
Lysophospholipase L1 (2-acylglycerophosphoethanolamine, n-C14:0) | 1-Acyl-sn-glycero-3-phosphoethanolamine (n-C14:0) + H2O → sn-Glycero-3-phosphoethanolamine + H+ + tetradecanoate (n-C14:0) | cytosol | 3.1.1.5 | BD26_RS03895 or WP_000487654.1 | -
Lysophospholipase L1 (2-acylglycerophosphoethanolamine, n-C14:1) | 1-Acyl-sn-glycero-3-phosphoethanolamine (n-C14:1) + H2O → sn-Glycero-3-phosphoethanolamine + H+ + tetradecenoate (n-C14:1) | cytosol | 3.1.1.5 | BD26_RS03895 or WP_000487654.1 | -
Lysophospholipase L1 (2-acylglycerophosphoethanolamine, n-C16:0) | 1-Acyl-sn-glycero-3-phosphoethanolamine (n-C16:0) + H2O → sn-Glycero-3-phosphoethanolamine + H+ + Hexadecanoate (n-C16:0) | cytosol | 3.1.1.5 | BD26_RS03895 or WP_000487654.1 | -
Lysophospholipase L1 (2-acylglycerophosphoethanolamine, n-C16:1) | 1-Acyl-sn-glycero-3-phosphoethanolamine (n-C16:1) + H2O → sn-Glycero-3-phosphoethanolamine + H+ + Hexadecenoate (n-C16:1) | cytosol | 3.1.1.5 | BD26_RS03895 or WP_000487654.1 | -
Lysophospholipase L1 (2-acylglycerophosphoethanolamine, n-C18:0) | 1-Acyl-sn-glycero-3-phosphoethanolamine (n-C18:0) + H2O → sn-Glycero-3-phosphoethanolamine + H+ + octadecanoate (n-C18:0) | cytosol | 3.1.1.5 | BD26_RS03895 or WP_000487654.1 | -
Lysophospholipase L1 (2-acylglycerophosphoethanolamine, n-C18:1) | 1-Acyl-sn-glycero-3-phosphoethanolamine (n-C18:1) + H2O → sn-Glycero-3-phosphoethanolamine + H+ + octadecenoate (n-C18:1) | cytosol | 3.1.1.5 | WP_000487654.1 or BD26_RS03895 | -
Lysophospholipase L1 (2-acylglycerophosphoglycerol, n-C12:0) | 1-Acyl-sn-glycero-3-phosphoglycerol (n-C12:0) + H2O → laurate + Glycerophosphoglycerol + H+ | cytosol | 3.1.1.5 | BD26_RS03895 or WP_000487654.1 | -
Glycerophosphodiester phosphodiesterase (Glycerophosphoglycerol) | Glycerophosphoglycerol + H2O → Glycerol 3-phosphate + Glycerol + H+ | cytosol | 3.1.4.46 | (WP_000073591.1 or WP_000779084.1 or BD26_RS05870) or BD26_RS12690 | -
Lysophospholipase L1 (2-acylglycerophosphoglycerol, n-C14:0) | 1-Acyl-sn-glycero-3-phosphoglycerol (n-C14:0) + H2O → Glycerophosphoglycerol + H+ + tetradecanoate (n-C14:0) | cytosol | 3.1.1.5 | WP_000487654.1 or BD26_RS03895 | -
Lysophospholipase L1 (2-acylglycerophosphoglycerol, n-C14:1) | 1-Acyl-sn-glycero-3-phosphoglycerol (n-C14:1) + H2O → Glycerophosphoglycerol + H+ + tetradecenoate (n-C14:1) | cytosol | 3.1.1.5 | WP_000487654.1 or BD26_RS03895 | -
Lysophospholipase L1 (2-acylglycerophosphoglycerol, n-C16:0) | 1-Acyl-sn-glycero-3-phosphoglycerol (n-C16:0) + H2O → Glycerophosphoglycerol + H+ + Hexadecanoate (n-C16:0) | cytosol | 3.1.1.5 | BD26_RS03895 or WP_000487654.1 | -
Lysophospholipase L1 (2-acylglycerophosphoglycerol, n-C16:1) | 1-Acyl-sn-glycero-3-phosphoglycerol (n-C16:1) + H2O → Glycerophosphoglycerol + H+ + Hexadecenoate (n-C16:1) | cytosol | 3.1.1.5 | WP_000487654.1 or BD26_RS03895 | -
Lysophospholipase L1 (2-acylglycerophosphoglycerol, n-C18:0) | 1-Acyl-sn-glycero-3-phosphoglycerol (n-C18:0) + H2O → Glycerophosphoglycerol + H+ + octadecanoate (n-C18:0) | cytosol | 3.1.1.5 | BD26_RS03895 or WP_000487654.1 | -
Lysophospholipase L1 (2-acylglycerophosphoglycerol, n-C18:1) | 1-Acyl-sn-glycero-3-phosphoglycerol (n-C18:1) + H2O → Glycerophosphoglycerol + H+ + octadecenoate (n-C18:1) | cytosol | 3.1.1.5 | WP_000487654.1 or BD26_RS03895 | -
Lysophospholipase L2 (2-acylglycerophosphotidate, n-C12:0) | 2-dodecanoyl-sn-glycerol 3-phosphate + H2O → laurate + Glycerol 3-phosphate + 2 H+ | cytosol | 3.1.1.5 | WP_000487654.1 or BD26_RS03895 | -
Lysophospholipase L2 (2-acylglycerophosphotidate, n-C14:0) | 2-tetradecanoyl-sn-glycerol 3-phosphate + H2O → Glycerol 3-phosphate + 2 H+ + tetradecanoate (n-C14:0) | cytosol | 3.1.1.5 | BD26_RS03895 or WP_000487654.1 | -
Lysophospholipase L2 (2-acylglycerophosphotidate, n-C14:1) | 2-tetradec-7-enoyl-sn-glycerol 3-phosphate + H2O → Glycerol 3-phosphate + 2 H+ + tetradecenoate (n-C14:1) | cytosol | 3.1.1.5 | WP_000487654.1 or BD26_RS03895 | -
Lysophospholipase L2 (2-acylglycerophosphotidate, n-C16:0) | 2-hexadecanoyl-sn-glycerol 3-phosphate + H2O → Glycerol 3-phosphate + 2 H+ + Hexadecanoate (n-C16:0) | cytosol | 3.1.1.5 | BD26_RS03895 or WP_000487654.1 | -
Lysophospholipase L2 (2-acylglycerophosphotidate, n-C16:1) | 2-hexadec-9-enoyl-sn-glycerol 3-phosphate + H2O → Glycerol 3-phosphate + 2 H+ + Hexadecenoate (n-C16:1) | cytosol | 3.1.1.5 | WP_000487654.1 or BD26_RS03895 | -
Lysophospholipase L2 (2-acylglycerophosphotidate, n-C18:0) | 2-octadecanoyl-sn-glycerol 3-phosphate + H2O → Glycerol 3-phosphate + 2 H+ + octadecanoate (n-C18:0) | cytosol | 3.1.1.5 | WP_000487654.1 or BD26_RS03895 | -
Lysophospholipase L2 (2-acylglycerophosphotidate, n-C18:1) | 2-octadec-11-enoyl-sn-glycerol 3-phosphate + H2O → Glycerol 3-phosphate + 2 H+ + octadecenoate (n-C18:1) | cytosol | 3.1.1.5 | WP_000487654.1 or BD26_RS03895 | -
Lysophospholipase L2 (2-acylglycerophosphoethanolamine, n-C12:0) | 2-Acyl-sn-glycero-3-phosphoethanolamine (n-C12:0) + H2O → laurate + sn-Glycero-3-phosphoethanolamine + H+ | cytosol | 3.1.1.5 | WP_000487654.1 or BD26_RS03895 | -
Lysophospholipase L2 (2-acylglycerophosphoethanolamine, n-C14:0) | 2-Acyl-sn-glycero-3-phosphoethanolamine (n-C14:0) + H2O → sn-Glycero-3-phosphoethanolamine + H+ + tetradecanoate (n-C14:0) | cytosol | 3.1.1.5 | WP_000487654.1 or BD26_RS03895 | -
Lysophospholipase L2 (2-acylglycerophosphoethanolamine, n-C14:1) | 2-Acyl-sn-glycero-3-phosphoethanolamine (n-C14:1) + H2O → sn-Glycero-3-phosphoethanolamine + H+ + tetradecenoate (n-C14:1) | cytosol | 3.1.1.5 | WP_000487654.1 or BD26_RS03895 | -
Lysophospholipase L2 (2-acylglycerophosphoethanolamine, n-C16:0) | 2-Acyl-sn-glycero-3-phosphoethanolamine (n-C16:0) + H2O → sn-Glycero-3-phosphoethanolamine + H+ + Hexadecanoate (n-C16:0) | cytosol | 3.1.1.5 | BD26_RS03895 or WP_000487654.1 | -
Lysophospholipase L2 (2-acylglycerophosphoethanolamine, n-C16:1) | 2-Acyl-sn-glycero-3-phosphoethanolamine (n-C16:1) + H2O → sn-Glycero-3-phosphoethanolamine + H+ + Hexadecenoate (n-C16:1) | cytosol | 3.1.1.5 | WP_000487654.1 or BD26_RS03895 | -
Lysophospholipase L2 (2-acylglycerophosphoethanolamine, n-C18:0) | 2-Acyl-sn-glycero-3-phosphoethanolamine (n-C18:0) + H2O → sn-Glycero-3-phosphoethanolamine + H+ + octadecanoate (n-C18:0) | cytosol | 3.1.1.5 | BD26_RS03895 or WP_000487654.1 | -
Lysophospholipase L2 (2-acylglycerophosphoethanolamine, n-C18:1) | 2-Acyl-sn-glycero-3-phosphoethanolamine (n-C18:1) + H2O → sn-Glycero-3-phosphoethanolamine + H+ + octadecenoate (n-C18:1) | cytosol | 3.1.1.5 | BD26_RS03895 or WP_000487654.1 | -
Lysophospholipase L2 (2-acylglycerophosphoglycerol, n-C12:0) | 2-Acyl-sn-glycero-3-phosphoglycerol (n-C12:0) + H2O → laurate + Glycerophosphoglycerol + H+ | cytosol | 3.1.1.5 | BD26_RS03895 or WP_000487654.1 | -
Lysophospholipase L2 (2-acylglycerophosphoglycerol, n-C14:0) | 2-Acyl-sn-glycero-3-phosphoglycerol (n-C14:0) + H2O → Glycerophosphoglycerol + H+ + tetradecanoate (n-C14:0) | cytosol | 3.1.1.5 | BD26_RS03895 or WP_000487654.1 | -
Lysophospholipase L2 (2-acylglycerophosphoglycerol, n-C14:1) | 2-Acyl-sn-glycero-3-phosphoglycerol (n-C14:1) + H2O → Glycerophosphoglycerol + H+ + tetradecenoate (n-C14:1) | cytosol | 3.1.1.5 | WP_000487654.1 or BD26_RS03895 | -
Lysophospholipase L2 (2-acylglycerophosphoglycerol, n-C16:0) | 2-Acyl-sn-glycero-3-phosphoglycerol (n-C16:0) + H2O → Glycerophosphoglycerol + H+ + Hexadecanoate (n-C16:0) | cytosol | 3.1.1.5 | WP_000487654.1 or BD26_RS03895 | -
Lysophospholipase L2 (2-acylglycerophosphoglycerol, n-C16:1) | 2-Acyl-sn-glycero-3-phosphoglycerol (n-C16:1) + H2O → Glycerophosphoglycerol + H+ + Hexadecenoate (n-C16:1) | cytosol | 3.1.1.5 | BD26_RS03895 or WP_000487654.1 | -
Lysophospholipase L2 (2-acylglycerophosphoglycerol, n-C18:0) | 2-Acyl-sn-glycero-3-phosphoglycerol (n-C18:0) + H2O → Glycerophosphoglycerol + H+ + octadecanoate (n-C18:0) | cytosol | 3.1.1.5 | BD26_RS03895 or WP_000487654.1 | -
Lysophospholipase L2 (2-acylglycerophosphoglycerol, n-C18:1) | 2-Acyl-sn-glycero-3-phosphoglycerol (n-C18:1) + H2O → Glycerophosphoglycerol + H+ + octadecenoate (n-C18:1) | cytosol | 3.1.1.5 | WP_000487654.1 or BD26_RS03895 | -
Serine-phosphoethanolamine ethanolaminephosphohydrolase | H2O + Serine phosphoethanolamine ⇌ O-phosphonatoethanaminium(1-) + H+ + L-serine | cytosol | - | BD26_RS07970 | -
Phosphoethanolamine Cytidyltransferase | CTP + O-phosphonatoethanaminium(1-) + H+ → CDP-ethanolamine(1-) + Diphosphate | cytosol | 2.7.7.14 | BD26_RS21125 | -
Alkyl Acylglycerol Phosphoethanolamine Transferase | 1-alkyl 2-acylglycerol + CDP-ethanolamine(1-) + H+ → 1-alkyl 2-acylglycerol 3-phosphoethanolamine + CMP + H2O | cytosol | - | WP_000964126.1 or BD26_RS24000 | -
S-Adenosyl-L-Methionine:Ethanolamine-Phosphate N-Methyltransferase | S-Adenosyl-L-methionine + O-phosphonatoethanaminium(1-) ⇌ N-methylethanolaminium phosphate(1-) + S-Adenosyl-L-homocysteine + H+ | cytosol | 2.1.1.103 | WP_000139044.1 | -
CTP:N-methylethanolamine-phosphate cytidylyltransferase | N-methylethanolaminium phosphate(1-) + CTP + H+ ⇌ CDP-N-methylethanolamine + Diphosphate | cytosol | - | BD26_RS09685 or WP_000246138.1 | -

Subsystem: Glycerophospholipid metabolism